One subsystem of SRR9274793.asm1 (Gibbons-Lab/2021_microbiome_course_data), a genome-scale metabolic model of an organism or community that the file does not name: 6 reactions and 5 genes.
The model file names no subsystems; reactions are grouped by the subsystem or pathway that their identifiers have in BiGG, VMH, KEGG or MetaCyc, so a group may be only a fragment of its pathway.

reaction | equation | compartment | EC | gene rule | PMID
DCTP deaminase | CTP + H2O + H+ → Ammonium + UTP | cytosol | 3.5.4.13 | k141_26_22 | -
RNTR4_2 | Reduced FMN + UTP → DUTP + FMN C17H19N4O9P + H2O | cytosol | - | k141_197_38 | -
Dihydropyrimidinase | 5,6-dihydrouracil + H2O → N-Carbamoyl-beta-alanine + H+ | cytosol | 3.5.2.2 | k141_98_199 | -
Beta-ureidopropionase | N-Carbamoyl-beta-alanine + H2O + 2 H+ → Beta-Alanine + CO2 + Ammonium | cytosol | 3.5.1.6 | k141_98_195 | -
Pyruvate kinase(5) | H+ + IDP + Phosphoenolpyruvate → ITP + Pyruvate | cytosol | 2.7.1.40 | k141_112_51 | -
RNTR3_2 | CTP + Reduced FMN → DCTP + FMN C17H19N4O9P + H2O | cytosol | - | k141_197_38 | -

Subsystem: Pyrimidine metabolism